# Lysine degradation - Mycoplasmopsis fermentans JER
KEGG pathway mfr00310
Organism: Mycoplasmopsis fermentans JER (Prokaryotes > Bacteria > Mycoplasmatota > Mycoplasmopsis)
Genes are placed on KEGG's reference pathway by orthology. The organism may not use every step.
Class: Metabolism > Amino acid metabolism

Reactions:
Enzyme N6-(dihydrolipoyl)lysine => Enzyme N6-(lipoyl)lysine. Enzyme N6-(dihydrolipoyl)lysine + NAD+ <=> Enzyme N6-(lipoyl)lysine + NADH + H+ (R07618, EC 1.8.1.4). Catalysed by dihydrolipoyl dehydrogenase: pdhD (MFE_06870).
4-Trimethylammoniobutanal => 4-Trimethylammoniobutanoate. 4-Trimethylammoniobutanal + NAD+ + H2O <=> 4-Trimethylammoniobutanoate + NADH + H+ (R03283, EC 1.2.1.3). Catalysed by aldehyde dehydrogenase (NAD+): MFE_08180.
